Purine metabolism in an organism or community that the file does not name
Subsystem of ML_bin_9_pep (JianfengLiu1/Biohydrogen_GEMs_iMeta), a genome-scale metabolic model of an organism or community that the file does not name. It holds 4 reactions and 1 gene.
The model file names no subsystems; reactions are grouped by the subsystem or pathway that their identifiers have in BiGG, VMH, KEGG or MetaCyc, so a group may be only a fragment of its pathway.

1. DGTP:pyruvate 2-O-phosphotransferase, cytosol (AGPOP), EC 2.7.1.40
   DGDP + H+ + Phosphoenolpyruvate => DGTP + Pyruvate  (cytosol)
   Rhea 30791, 30792; KEGG R01858; MetaNetX MNXR95613

2. AP3S
   ADP + ATP + 4 H+ => P1,P3-Bis(5-adenosyl) triphosphate + Diphosphate  (cytosol)
   Genes: ML_bin_9_GM001193

3. TPHAP
   H2O + P1,P3-Bis(5-adenosyl) triphosphate => ADP + AMP + 5 H+  (cytosol)

4. R1PI
   2-Deoxy-D-ribose 1-phosphate + 2 H+ <=> 2-deoxy-alpha-D-ribose 1-phosphate  (cytosol)